Pathway: Biosynthesis of secondary metabolites - Acidipropionibacterium virtanenii (part 1 of 2)
KEGG pathway acij01110
Organism: Acidipropionibacterium virtanenii (Prokaryotes > Bacteria > Actinomycetota > Acidipropionibacterium)
Genes are placed on KEGG's reference pathway by orthology. The organism may not use every step.
Class: Pathway map

Valine/isoleucine biosynthesis, pyruvate => valine / 2-oxobutanoate => isoleucine (module M00019, complete in this genome):
Step 1: Pyruvate <=> (S)-2-Acetolactate. (S)-2-Acetolactate + CO2 <=> 2 Pyruvate (R00226, EC 2.2.1.6). Catalysed by acetolactate synthase I/II/III large subunit: ilvB1 (JS278_01412); acetolactate synthase I/III small subunit: ilvH (JS278_01413).
Step 2: (S)-2-Acetolactate <=> 3-Hydroxy-3-methyl-2-oxobutanoic acid (R05071, EC 1.1.1.86). Catalysed by ketol-acid reductoisomerase: ilvC (JS278_01414).
Step 3: 3-Hydroxy-3-methyl-2-oxobutanoic acid <=> (R)-2,3-Dihydroxy-3-methylbutanoate. (R)-2,3-Dihydroxy-3-methylbutanoate + NADP+ <=> 3-Hydroxy-3-methyl-2-oxobutanoic acid + NADPH + H+ (R04440, EC 1.1.1.86). Catalysed by ketol-acid reductoisomerase: ilvC.
* Alternative to steps 2-3: (S)-2-Acetolactate => (R)-2,3-Dihydroxy-3-methylbutanoate. (R)-2,3-Dihydroxy-3-methylbutanoate + NADP+ <=> (S)-2-Acetolactate + NADPH + H+ (R04439, EC 1.1.1.86). Catalysed by ketol-acid reductoisomerase: ilvC.
Step 4: (R)-2,3-Dihydroxy-3-methylbutanoate <=> 3-Methyl-2-oxobutanoic acid. (R)-2,3-Dihydroxy-3-methylbutanoate <=> 3-Methyl-2-oxobutanoic acid + H2O (R04441, EC 4.2.1.9). Catalysed by dihydroxy-acid dehydratase: ilvD (JS278_00725).
Step 5: 3-Methyl-2-oxobutanoic acid <=> L-Valine. L-Valine + 2-Oxoglutarate <=> 3-Methyl-2-oxobutanoic acid + L-Glutamate (R01214, EC 2.6.1.42). Catalysed by branched-chain amino acid aminotransferase: ilvE (JS278_01419).
Step 6: New starting compound: 2-Oxobutanoate <=> (S)-2-Aceto-2-hydroxybutanoate. Pyruvate + 2-Oxobutanoate <=> (S)-2-Aceto-2-hydroxybutanoate + CO2 (R08648, EC 2.2.1.6). Catalysed by acetolactate synthase I/II/III large subunit: ilvB1; acetolactate synthase I/III small subunit: ilvH.
Step 7: (S)-2-Aceto-2-hydroxybutanoate <=> (R)-3-Hydroxy-3-methyl-2-oxopentanoate (R05069, EC 1.1.1.86). Catalysed by ketol-acid reductoisomerase: ilvC.
Step 8: (R)-3-Hydroxy-3-methyl-2-oxopentanoate <=> (R)-2,3-Dihydroxy-3-methylpentanoate. (R)-2,3-Dihydroxy-3-methylpentanoate + NADP+ <=> (R)-3-Hydroxy-3-methyl-2-oxopentanoate + NADPH + H+ (R05068, EC 1.1.1.86). Catalysed by ketol-acid reductoisomerase: ilvC.
Step 9: (R)-2,3-Dihydroxy-3-methylpentanoate <=> (S)-3-Methyl-2-oxopentanoic acid. (R)-2,3-Dihydroxy-3-methylpentanoate <=> (S)-3-Methyl-2-oxopentanoic acid + H2O (R05070, EC 4.2.1.9). Catalysed by dihydroxy-acid dehydratase: ilvD.
Step 10: (S)-3-Methyl-2-oxopentanoic acid <=> L-Isoleucine. L-Isoleucine + 2-Oxoglutarate <=> (S)-3-Methyl-2-oxopentanoic acid + L-Glutamate (R02199, EC 2.6.1.42). Catalysed by branched-chain amino acid aminotransferase: ilvE.

Histidine biosynthesis, PRPP => histidine (module M00026, complete in this genome):
Step 1: 5-Phospho-alpha-D-ribose 1-diphosphate <=> 1-(5-Phospho-D-ribosyl)-ATP. 1-(5-Phospho-D-ribosyl)-ATP + Diphosphate <=> ATP + 5-Phospho-alpha-D-ribose 1-diphosphate (R01071, EC 2.4.2.17). Catalysed by ATP phosphoribosyltransferase: hisG (JS278_01381).
Step 2: 1-(5-Phospho-D-ribosyl)-ATP <=> Phosphoribosyl-AMP. 1-(5-Phospho-D-ribosyl)-ATP + H2O <=> Phosphoribosyl-AMP + Diphosphate (R04035, EC 3.6.1.31). Catalysed by phosphoribosyl-ATP pyrophosphohydrolase: hisE (JS278_01380).
Step 3: Phosphoribosyl-AMP <=> 5-(5-Phospho-D-ribosylaminoformimino)-1-(5-phosphoribosyl)-imidazole-4-carboxamide. Phosphoribosyl-AMP + H2O <=> 5-(5-Phospho-D-ribosylaminoformimino)-1-(5-phosphoribosyl)-imidazole-4-carboxamide (R04037, EC 3.5.4.19). Catalysed by phosphoribosyl-AMP cyclohydrolase: hisI (JS278_01585).
Step 4: 5-(5-Phospho-D-ribosylaminoformimino)-1-(5-phosphoribosyl)-imidazole-4-carboxamide <=> N-(5'-Phospho-D-1'-ribulosylformimino)-5-amino-1-(5''-phospho-D-ribosyl)-4-imidazolecarboxamide (R04640, EC 5.3.1.16). Catalysed by phosphoribosyl isomerase A: hisA (JS278_01603).
Step 5: N-(5'-Phospho-D-1'-ribulosylformimino)-5-amino-1-(5''-phospho-D-ribosyl)-4-imidazolecarboxamide <=> D-erythro-1-(Imidazol-4-yl)glycerol 3-phosphate. N-(5'-Phospho-D-1'-ribulosylformimino)-5-amino-1-(5''-phospho-D-ribosyl)-4-imidazolecarboxamide + L-Glutamine <=> D-erythro-1-(Imidazol-4-yl)glycerol 3-phosphate + 1-(5'-Phosphoribosyl)-5-amino-4-imidazolecarboxamide + L-Glutamate (R04558, EC 4.3.2.10). Catalysed by imidazole glycerol-phosphate synthase subunit HisF: hisF (JS278_01410); imidazole glycerol-phosphate synthase subunit HisH: hisH (JS278_01602).
Step 6: D-erythro-1-(Imidazol-4-yl)glycerol 3-phosphate <=> 3-(Imidazol-4-yl)-2-oxopropyl phosphate. D-erythro-1-(Imidazol-4-yl)glycerol 3-phosphate <=> 3-(Imidazol-4-yl)-2-oxopropyl phosphate + H2O (R03457, EC 4.2.1.19). Catalysed by imidazoleglycerol-phosphate dehydratase: hisB (JS278_01601).
Step 7: 3-(Imidazol-4-yl)-2-oxopropyl phosphate <=> L-Histidinol phosphate. L-Histidinol phosphate + 2-Oxoglutarate <=> 3-(Imidazol-4-yl)-2-oxopropyl phosphate + L-Glutamate (R03243, EC 2.6.1.9). Catalysed by histidinol-phosphate aminotransferase: pat (JS278_00070), hisC (JS278_01600).
Step 8: L-Histidinol phosphate <=> L-Histidinol. L-Histidinol phosphate + H2O <=> L-Histidinol + Orthophosphate (R03013, EC 3.1.3.15). Catalysed by histidinol-phosphatase: hisN (JS278_01494).
Step 9: L-Histidinol <=> L-Histidinal. L-Histidinol + NAD+ <=> L-Histidinal + NADH + H+ (R03012, EC 1.1.1.23). Catalysed by histidinol dehydrogenase: hisD (JS278_01599).
Step 10: L-Histidinal <=> L-Histidine. L-Histidinal + H2O + NAD+ <=> L-Histidine + NADH + H+ (R01163, EC 1.1.1.23). Catalysed by histidinol dehydrogenase: hisD.

C5 isoprenoid biosynthesis, non-mevalonate pathway (module M00096, complete in this genome):
Step 1: D-Glyceraldehyde 3-phosphate + Pyruvate <=> 1-Deoxy-D-xylulose 5-phosphate. Pyruvate + D-Glyceraldehyde 3-phosphate <=> 1-Deoxy-D-xylulose 5-phosphate + CO2 (R05636, EC 2.2.1.7). Catalysed by 1-deoxy-D-xylulose-5-phosphate synthase: dxs (JS278_01765).
Step 2: 1-Deoxy-D-xylulose 5-phosphate <=> 2-C-Methyl-D-erythritol 4-phosphate. 2-C-Methyl-D-erythritol 4-phosphate + NADP+ <=> 1-Deoxy-D-xylulose 5-phosphate + NADPH + H+ (R05688, EC 1.1.1.267). Catalysed by 1-deoxy-D-xylulose-5-phosphate reductoisomerase: dxr (JS278_01259).
Step 3: 2-C-Methyl-D-erythritol 4-phosphate <=> 4-(Cytidine 5'-diphospho)-2-C-methyl-D-erythritol. 2-C-Methyl-D-erythritol 4-phosphate + CTP <=> 4-(Cytidine 5'-diphospho)-2-C-methyl-D-erythritol + Diphosphate (R05633, EC 2.7.7.60). Catalysed by 2-C-methyl-D-erythritol 4-phosphate cytidylyltransferase: ispD (JS278_02496).
Step 4: 4-(Cytidine 5'-diphospho)-2-C-methyl-D-erythritol <=> 2-Phospho-4-(cytidine 5'-diphospho)-2-C-methyl-D-erythritol. 4-(Cytidine 5'-diphospho)-2-C-methyl-D-erythritol + ATP <=> 2-Phospho-4-(cytidine 5'-diphospho)-2-C-methyl-D-erythritol + ADP (R05634, EC 2.7.1.148). Catalysed by 4-diphosphocytidyl-2-C-methyl-D-erythritol kinase: ispE (JS278_02333).
Step 5: 2-Phospho-4-(cytidine 5'-diphospho)-2-C-methyl-D-erythritol <=> 2-C-Methyl-D-erythritol 2,4-cyclodiphosphate. 2-Phospho-4-(cytidine 5'-diphospho)-2-C-methyl-D-erythritol <=> 2-C-Methyl-D-erythritol 2,4-cyclodiphosphate + CMP (R05637, EC 4.6.1.12). Catalysed by 2-C-methyl-D-erythritol 2,4-cyclodiphosphate synthase: ispF (JS278_02495).
Step 6: 2-C-Methyl-D-erythritol 2,4-cyclodiphosphate <=> 1-Hydroxy-2-methyl-2-butenyl 4-diphosphate. 2-C-Methyl-D-erythritol 2,4-cyclodiphosphate + 2 Reduced ferredoxin <=> 1-Hydroxy-2-methyl-2-butenyl 4-diphosphate + H2O + 2 Oxidized ferredoxin (R08689, EC 1.17.7.1). Catalysed by (E)-4-hydroxy-3-methylbut-2-enyl-diphosphate synthase: ispG (JS278_01294). Alternatively: 1-Hydroxy-2-methyl-2-butenyl 4-diphosphate + H2O + Oxidized flavodoxin <=> 2-C-Methyl-D-erythritol 2,4-cyclodiphosphate + Reduced flavodoxin (R10859, EC 1.17.7.3). Catalysed by (E)-4-hydroxy-3-methylbut-2-enyl-diphosphate synthase: ispG.
Step 7: 1-Hydroxy-2-methyl-2-butenyl 4-diphosphate <=> Isopentenyl diphosphate. 1-Hydroxy-2-methyl-2-butenyl 4-diphosphate + 2 Reduced ferredoxin + 2 H+ <=> Isopentenyl diphosphate + 2 Oxidized ferredoxin + H2O (R05884, EC 1.17.7.4). Catalysed by 4-hydroxy-3-methylbut-2-en-1-yl diphosphate reductase: ispH1 (JS278_02265).
Step 8: Isopentenyl diphosphate <=> Dimethylallyl diphosphate (R01123, EC 5.3.3.2). Catalysed by isopentenyl-diphosphate Delta-isomerase: idi (JS278_00314), fni (JS278_00854).

Threonine biosynthesis, aspartate => homoserine => threonine (module M00018, complete in this genome):
Step 1: L-Aspartate <=> 4-Phospho-L-aspartate. ATP + L-Aspartate <=> ADP + 4-Phospho-L-aspartate (R00480, EC 2.7.2.4). Catalysed by aspartate kinase: ask (JS278_02681).
Step 2: 4-Phospho-L-aspartate <=> L-Aspartate 4-semialdehyde. L-Aspartate 4-semialdehyde + Orthophosphate + NADP+ <=> 4-Phospho-L-aspartate + NADPH + H+ (R02291, EC 1.2.1.11). Catalysed by aspartate-semialdehyde dehydrogenase: asd (JS278_00710).
Step 3: L-Aspartate 4-semialdehyde <=> L-Homoserine. L-Homoserine + NAD+ <=> L-Aspartate 4-semialdehyde + NADH + H+ (R01773, EC 1.1.1.3). Catalysed by homoserine dehydrogenase: hom (JS278_01509). Alternatively: L-Homoserine + NADP+ <=> L-Aspartate 4-semialdehyde + NADPH + H+ (R01775, EC 1.1.1.3). Catalysed by homoserine dehydrogenase: hom.
Step 4: L-Homoserine <=> O-Phospho-L-homoserine. ATP + L-Homoserine <=> ADP + O-Phospho-L-homoserine (R01771, EC 2.7.1.39). Catalysed by homoserine kinase: thrB (JS278_01510).
Step 5: O-Phospho-L-homoserine <=> L-Threonine. O-Phospho-L-homoserine + H2O <=> L-Threonine + Orthophosphate (R01466, EC 4.2.3.1). Catalysed by threonine synthase: thrC (JS278_01614).

Leucine biosynthesis, 2-oxoisovalerate => 2-oxoisocaproate (module M00432, complete in this genome):
Step 1: 3-Methyl-2-oxobutanoic acid + Acetyl-CoA <=> alpha-Isopropylmalate. alpha-Isopropylmalate + CoA <=> Acetyl-CoA + 3-Methyl-2-oxobutanoic acid + H2O (R01213, EC 2.3.3.13). Catalysed by 2-isopropylmalate synthase: cimA (JS278_01420), leuA (JS278_01896).
Step 2: alpha-Isopropylmalate <=> (2R,3S)-3-Isopropylmalate. alpha-Isopropylmalate <=> 2-Isopropylmaleate + H2O (R03968, EC 4.2.1.33). Catalysed by 3-isopropylmalate/(R)-2-methylmalate dehydratase large subunit: leuC (JS278_01427); 3-isopropylmalate/(R)-2-methylmalate dehydratase small subunit: leuD (JS278_01428). Then: (2R,3S)-3-Isopropylmalate <=> 2-Isopropylmaleate + H2O (R04001, EC 4.2.1.33). Catalysed by 3-isopropylmalate/(R)-2-methylmalate dehydratase large subunit: leuC; 3-isopropylmalate/(R)-2-methylmalate dehydratase small subunit: leuD.
Step 3: (2R,3S)-3-Isopropylmalate => 4-Methyl-2-oxopentanoate. (2R,3S)-3-Isopropylmalate + NAD+ <=> (2S)-2-Isopropyl-3-oxosuccinate + NADH + H+ (R04426, EC 1.1.1.85). Catalysed by 3-isopropylmalate dehydrogenase: leuB (JS278_01418). Then: 4-Methyl-2-oxopentanoate + CO2 <=> (2S)-2-Isopropyl-3-oxosuccinate (R01652). Non-enzymatic.

dTDP-L-Rha biosynthesis, Glc-1P => dTDP-L-Rha (module M00793, complete in this genome):
Step 1: D-Glucose 1-phosphate <=> dTDP-glucose. dTTP + D-Glucose 1-phosphate <=> Diphosphate + dTDP-glucose (R02328, EC 2.7.7.24). Catalysed by glucose-1-phosphate thymidylyltransferase: hddC (JS278_00868), rmlA (JS278_02737).
Step 2: dTDP-glucose <=> dTDP-4-oxo-6-deoxy-D-glucose. dTDP-glucose <=> dTDP-4-oxo-6-deoxy-D-glucose + H2O (R06513, EC 4.2.1.46). Catalysed by dTDP-glucose 4,6-dehydratase: rmlB (JS278_02738).
Step 3: dTDP-4-oxo-6-deoxy-D-glucose <=> dTDP-4-dehydro-beta-L-rhamnose (R06514, EC 5.1.3.13). Catalysed by dTDP-4-dehydrorhamnose 3,5-epimerase/reductase: rfbC (JS278_02739).
Step 4: dTDP-4-dehydro-beta-L-rhamnose <=> dTDP-L-rhamnose. dTDP-L-rhamnose + NADP+ <=> dTDP-4-dehydro-beta-L-rhamnose + NADPH + H+ (R02777, EC 1.1.1.133). Catalysed by dTDP-4-dehydrorhamnose 3,5-epimerase/reductase: rfbC.

C10-C20 isoprenoid biosynthesis, bacteria (module M00364, complete in this genome):
Step 1: Dimethylallyl diphosphate + Isopentenyl diphosphate <=> Geranyl diphosphate. Dimethylallyl diphosphate + Isopentenyl diphosphate <=> Diphosphate + Geranyl diphosphate (R01658, EC 2.5.1.1). Catalysed by geranylgeranyl diphosphate synthase, type I: JS278_02068.
Step 2: Geranyl diphosphate + Isopentenyl diphosphate <=> trans,trans-Farnesyl diphosphate. Geranyl diphosphate + Isopentenyl diphosphate <=> Diphosphate + trans,trans-Farnesyl diphosphate (R02003, EC 2.5.1.10). Catalysed by geranylgeranyl diphosphate synthase, type I: JS278_02068.
Step 3: trans,trans-Farnesyl diphosphate + Isopentenyl diphosphate <=> Geranylgeranyl diphosphate. trans,trans-Farnesyl diphosphate + Isopentenyl diphosphate <=> Diphosphate + Geranylgeranyl diphosphate (R02061, EC 2.5.1.29). Catalysed by geranylgeranyl diphosphate synthase, type I: JS278_02068.

Cysteine biosynthesis, serine => cysteine (module M00021, complete in this genome):
Step 1: L-Serine <=> O-Acetyl-L-serine. L-Serine + Acetyl-CoA <=> O-Acetyl-L-serine + CoA (R00586, EC 2.3.1.30). Catalysed by serine O-acetyltransferase: cysE_1 (JS278_01021), cysE_2 (JS278_01535).
Step 2: O-Acetyl-L-serine + Hydrogen sulfide <=> L-Cysteine. O-Acetyl-L-serine + Hydrogen sulfide <=> L-Cysteine + Acetate (R00897, EC 2.5.1.47). Catalysed by cysteine synthase: cysK1 (JS278_01863).

Heme biosynthesis, plants and bacteria, glutamate => heme (module M00121, partly present):
Step 1: L-Glutamate <=> L-Glutamyl-tRNA(Glu). tRNA(Glu) + L-Glutamate + ATP <=> L-Glutamyl-tRNA(Glu) + Diphosphate + AMP (R05578, EC 6.1.1.17). Catalysed by glutamyl-tRNA synthetase: gltX_1 (JS278_00937), gltX_2 (JS278_01402).
Step 2: L-Glutamyl-tRNA(Glu) <=> (S)-4-Amino-5-oxopentanoate. L-Glutamyl-tRNA(Glu) + NADPH + H+ <=> (S)-4-Amino-5-oxopentanoate + tRNA(Glu) + NADP+ (R04109, EC 1.2.1.70). Catalysed by glutamyl-tRNA reductase: hemA (JS278_00701).
Step 3: (S)-4-Amino-5-oxopentanoate <=> 5-Aminolevulinate. 5-Aminolevulinate <=> (S)-4-Amino-5-oxopentanoate (R02272, EC 5.4.3.8). Catalysed by glutamate-1-semialdehyde 2,1-aminomutase: hemL (JS278_00695).
Step 4: 5-Aminolevulinate <=> Porphobilinogen. 2 5-Aminolevulinate <=> Porphobilinogen + 2 H2O (R00036, EC 4.2.1.24). Catalysed by porphobilinogen synthase: hemB (JS278_00696).
Step 5: Porphobilinogen <=> Hydroxymethylbilane. 4 Porphobilinogen + H2O <=> Hydroxymethylbilane + 4 Ammonia (R00084, EC 2.5.1.61). Catalysed by hydroxymethylbilane synthase: hemC (JS278_00698).
Step 6: Hydroxymethylbilane <=> Uroporphyrinogen III. Hydroxymethylbilane <=> Uroporphyrinogen III + H2O (R03165, EC 4.2.1.75). Catalysed by uroporphyrinogen-III synthase: JS278_00697, JS278_02143; uroporphyrinogen III methyltransferase / synthase: nasF (JS278_00713).
Step 7: Uroporphyrinogen III <=> Coproporphyrinogen III. Uroporphyrinogen III <=> Coproporphyrinogen III + 4 CO2 (R03197, EC 4.1.1.37). Catalysed by uroporphyrinogen decarboxylase: hemE (JS278_00700).
Step 8: Coproporphyrinogen III <=> Protoporphyrinogen IX. Reaction R03220 or R06895. No gene is listed for this step.
Step 9: Protoporphyrinogen IX <=> Protoporphyrin. Protoporphyrinogen IX + 3 Oxygen <=> Protoporphyrin + 3 Hydrogen peroxide (R03222, EC 1.3.3.4). Catalysed by protoporphyrinogen/coproporphyrinogen III oxidase: hemY_1 (JS278_00386), hemY_2 (JS278_00699).
Step 10: Protoporphyrin <=> Heme. Protoporphyrin + Fe2+ <=> Heme + 2 H+ (R00310, EC 4.98.1.1). Catalysed by protoporphyrin/coproporphyrin ferrochelatase: hemH (JS278_00702).

Riboflavin biosynthesis, plants and bacteria, GTP => riboflavin/FMN/FAD (module M00125, partly present):
Step 1: GTP <=> 2,5-Diamino-6-(5-phospho-D-ribosylamino)pyrimidin-4(3H)-one. GTP + 4 H2O <=> Formate + 2,5-Diamino-6-(5-phospho-D-ribosylamino)pyrimidin-4(3H)-one + 2 Orthophosphate (R00425, EC 3.5.4.25). Catalysed by 3,4-dihydroxy 2-butanone 4-phosphate synthase / GTP cyclohydrolase II: ribBA (JS278_01042).
Step 2: 2,5-Diamino-6-(5-phospho-D-ribosylamino)pyrimidin-4(3H)-one <=> 5-Amino-6-(5'-phosphoribosylamino)uracil. 2,5-Diamino-6-(5-phospho-D-ribosylamino)pyrimidin-4(3H)-one + H2O <=> 5-Amino-6-(5'-phosphoribosylamino)uracil + Ammonia (R03459, EC 3.5.4.26). Catalysed by diaminohydroxyphosphoribosylaminopyrimidine deaminase / 5-amino-6-(5-phosphoribosylamino)uracil reductase: ribD (JS278_01040).
Step 3: 5-Amino-6-(5'-phosphoribosylamino)uracil <=> 5-Amino-6-(5'-phospho-D-ribitylamino)uracil. 5-Amino-6-(5'-phospho-D-ribitylamino)uracil + NADP+ <=> 5-Amino-6-(5'-phosphoribosylamino)uracil + NADPH + H+ (R03458, EC 1.1.1.193). Catalysed by diaminohydroxyphosphoribosylaminopyrimidine deaminase / 5-amino-6-(5-phosphoribosylamino)uracil reductase: ribD.
Step 4: 5-Amino-6-(5'-phospho-D-ribitylamino)uracil <=> 5-Amino-6-(1-D-ribitylamino)uracil. Reaction R07280. No gene is listed for this step.
Step 5: New starting compound: D-Ribulose 5-phosphate <=> L-3,4-Dihydroxybutan-2-one 4-phosphate. D-Ribulose 5-phosphate <=> L-3,4-Dihydroxybutan-2-one 4-phosphate + Formate (R07281, EC 4.1.99.12). Catalysed by 3,4-dihydroxy 2-butanone 4-phosphate synthase / GTP cyclohydrolase II: ribBA.
Step 6: 5-Amino-6-(1-D-ribitylamino)uracil + L-3,4-Dihydroxybutan-2-one 4-phosphate <=> 6,7-Dimethyl-8-(D-ribityl)lumazine. 5-Amino-6-(1-D-ribitylamino)uracil + L-3,4-Dihydroxybutan-2-one 4-phosphate <=> 6,7-Dimethyl-8-(D-ribityl)lumazine + 2 H2O + Orthophosphate (R04457, EC 2.5.1.78). Catalysed by 6,7-dimethyl-8-ribityllumazine synthase: ribH (JS278_01043).
Step 7: 6,7-Dimethyl-8-(D-ribityl)lumazine <=> Riboflavin. 2 6,7-Dimethyl-8-(D-ribityl)lumazine <=> Riboflavin + 5-Amino-6-(1-D-ribitylamino)uracil (R00066, EC 2.5.1.9). Catalysed by riboflavin synthase: ribE (JS278_01041).
Step 8: Riboflavin <=> FMN. ATP + Riboflavin <=> ADP + FMN (R00549, EC 2.7.1.26). Catalysed by riboflavin kinase / FMN adenylyltransferase: ribF (JS278_01321).
Step 9: FMN <=> FAD. ATP + FMN <=> Diphosphate + FAD (R00161, EC 2.7.7.2). Catalysed by riboflavin kinase / FMN adenylyltransferase: ribF.

Lysine biosynthesis, DAP aminotransferase pathway, aspartate => lysine (module M00527, partly present):
Step 1: L-Aspartate <=> 4-Phospho-L-aspartate. Reaction R00480 (ask), as in step 1 of module M00018.
Step 2: 4-Phospho-L-aspartate <=> L-Aspartate 4-semialdehyde. Reaction R02291 (asd), as in step 2 of module M00018.
Step 3: L-Aspartate 4-semialdehyde <=> (2S,4S)-4-Hydroxy-2,3,4,5-tetrahydrodipicolinate. L-Aspartate 4-semialdehyde + Pyruvate <=> (2S,4S)-4-Hydroxy-2,3,4,5-tetrahydrodipicolinate + H2O (R10147, EC 4.3.3.7). Catalysed by 4-hydroxy-tetrahydrodipicolinate synthase: dapA (JS278_02152).
Step 4: (2S,4S)-4-Hydroxy-2,3,4,5-tetrahydrodipicolinate <=> 2,3,4,5-Tetrahydrodipicolinate. 2,3,4,5-Tetrahydrodipicolinate + NAD+ + H2O <=> (2S,4S)-4-Hydroxy-2,3,4,5-tetrahydrodipicolinate + NADH + H+ (R04198, EC 1.17.1.8). Catalysed by 4-hydroxy-tetrahydrodipicolinate reductase: dapB (JS278_01324). Alternatively: 2,3,4,5-Tetrahydrodipicolinate + NADP+ + H2O <=> (2S,4S)-4-Hydroxy-2,3,4,5-tetrahydrodipicolinate + NADPH + H+ (R04199, EC 1.17.1.8). Catalysed by 4-hydroxy-tetrahydrodipicolinate reductase: dapB.
Step 5: 2,3,4,5-Tetrahydrodipicolinate <=> LL-2,6-Diaminoheptanedioate. Reaction R07613. No gene is listed for this step.
Step 6: LL-2,6-Diaminoheptanedioate <=> meso-2,6-Diaminoheptanedioate (R02735, EC 5.1.1.7). Catalysed by diaminopimelate epimerase: dapF (JS278_01802).
Step 7: meso-2,6-Diaminoheptanedioate <=> L-Lysine. meso-2,6-Diaminoheptanedioate <=> L-Lysine + CO2 (R00451, EC 4.1.1.20). Catalysed by diaminopimelate decarboxylase: lysA (JS278_01508).

Menaquinone biosynthesis, chorismate (+ polyprenyl-PP) => menaquinol (module M00116, partly present):
Step 1: Chorismate <=> Isochorismate (R01717, EC 5.4.4.2). Catalysed by menaquinone-specific isochorismate synthase: menF (JS278_00883), entC (JS278_01941).
Step 2: Isochorismate <=> 2-Succinyl-5-enolpyruvyl-6-hydroxy-3-cyclohexene-1-carboxylate. Isochorismate + 2-Oxoglutarate <=> 2-Succinyl-5-enolpyruvyl-6-hydroxy-3-cyclohexene-1-carboxylate + CO2 (R08165, EC 2.2.1.9). Catalysed by 2-succinyl-5-enolpyruvyl-6-hydroxy-3-cyclohexene-1-carboxylate synthase: menD (JS278_01942).
Step 3: 2-Succinyl-5-enolpyruvyl-6-hydroxy-3-cyclohexene-1-carboxylate <=> (1R,6R)-6-Hydroxy-2-succinylcyclohexa-2,4-diene-1-carboxylate. Reaction R08166. No gene is listed for this step.
Step 4: (1R,6R)-6-Hydroxy-2-succinylcyclohexa-2,4-diene-1-carboxylate <=> 2-Succinylbenzoate. 2-Succinylbenzoate + H2O <=> (1R,6R)-6-Hydroxy-2-succinylcyclohexa-2,4-diene-1-carboxylate (R04031, EC 4.2.1.113). Catalysed by o-succinylbenzoate synthase: menC (JS278_01943).
Step 5: 2-Succinylbenzoate <=> 2-Succinylbenzoyl-CoA. ATP + 2-Succinylbenzoate + CoA <=> AMP + Diphosphate + 2-Succinylbenzoyl-CoA (R04030, EC 6.2.1.26). Catalysed by o-succinylbenzoate---CoA ligase: menE (JS278_01940).
Step 6: 2-Succinylbenzoyl-CoA <=> 1,4-Dihydroxy-2-naphthoyl-CoA. 2-Succinylbenzoyl-CoA <=> 1,4-Dihydroxy-2-naphthoyl-CoA + H2O (R07263, EC 4.1.3.36). Catalysed by naphthoate synthase: menB (JS278_01939).
Step 7: 1,4-Dihydroxy-2-naphthoyl-CoA <=> 1,4-Dihydroxy-2-naphthoate. Reaction R07262. No gene is listed for this step.
Step 8: 1,4-Dihydroxy-2-naphthoate + all-trans-Polyprenyl diphosphate <=> Demethylmenaquinol. all-trans-Polyprenyl diphosphate + 1,4-Dihydroxy-2-naphthoate <=> Demethylmenaquinol + Diphosphate + CO2 (R10757, EC 2.5.1.74). Catalysed by 1,4-dihydroxy-2-naphthoate polyprenyltransferase: menA (JS278_00874).
Step 9: Demethylmenaquinol <=> Menaquinol. Demethylmenaquinol + S-Adenosyl-L-methionine <=> Menaquinol + S-Adenosyl-L-homocysteine (R09736, EC 2.1.1.163). Catalysed by demethylmenaquinone methyltransferase / 2-methoxy-6-polyprenyl-1,4-benzoquinol methylase: menG_1 (JS278_00878).

Shikimate pathway, phosphoenolpyruvate + erythrose-4P => chorismate (module M00022, partly present):
Step 1: Phosphoenolpyruvate + D-Erythrose 4-phosphate <=> 2-Dehydro-3-deoxy-D-arabino-heptonate 7-phosphate. Phosphoenolpyruvate + D-Erythrose 4-phosphate + H2O <=> 2-Dehydro-3-deoxy-D-arabino-heptonate 7-phosphate + Orthophosphate (R01826, EC 2.5.1.54). Catalysed by 3-deoxy-7-phosphoheptulonate synthase: aroH (JS278_02074).
Step 2: 2-Dehydro-3-deoxy-D-arabino-heptonate 7-phosphate <=> 3-Dehydroquinate. 2-Dehydro-3-deoxy-D-arabino-heptonate 7-phosphate <=> 3-Dehydroquinate + Orthophosphate (R03083, EC 4.2.3.4). Catalysed by 3-dehydroquinate synthase: aroB (JS278_01636).
Step 3: 3-Dehydroquinate <=> 3-Dehydroshikimate. 3-Dehydroquinate <=> 3-Dehydroshikimate + H2O (R03084, EC 4.2.1.10). Catalysed by 3-dehydroquinate dehydratase II: aroQ (JS278_01099).
Step 4: 3-Dehydroshikimate <=> Shikimate. Reaction R02413. No gene is listed for this step.
Step 5: Shikimate <=> Shikimate 3-phosphate. ATP + Shikimate <=> ADP + Shikimate 3-phosphate (R02412, EC 2.7.1.71). Catalysed by shikimate kinase: aroK (JS278_01635).
Step 6: Shikimate 3-phosphate <=> 5-O-(1-Carboxyvinyl)-3-phosphoshikimate. Phosphoenolpyruvate + Shikimate 3-phosphate <=> Orthophosphate + 5-O-(1-Carboxyvinyl)-3-phosphoshikimate (R03460, EC 2.5.1.19). Catalysed by 3-phosphoshikimate 1-carboxyvinyltransferase: aroA (JS278_01496).
Step 7: 5-O-(1-Carboxyvinyl)-3-phosphoshikimate <=> Chorismate. 5-O-(1-Carboxyvinyl)-3-phosphoshikimate <=> Chorismate + Orthophosphate (R01714, EC 4.2.3.5). Catalysed by chorismate synthase: aroC (JS278_01634).

Tryptophan biosynthesis, chorismate => tryptophan (module M00023, partly present):
Step 1: Chorismate <=> Anthranilate. Chorismate + Ammonia <=> Anthranilate + Pyruvate + H2O (R00985, EC 4.1.3.27). Catalysed by anthranilate synthase component I: trpE (JS278_01586). Alternatively: Chorismate + L-Glutamine <=> Anthranilate + Pyruvate + L-Glutamate (R00986, EC 4.1.3.27). Catalysed by anthranilate synthase component I: trpE.
Step 2: Anthranilate <=> N-(5-Phospho-D-ribosyl)anthranilate. N-(5-Phospho-D-ribosyl)anthranilate + Diphosphate <=> Anthranilate + 5-Phospho-alpha-D-ribose 1-diphosphate (R01073, EC 2.4.2.18). Catalysed by anthranilate phosphoribosyltransferase: trpD (JS278_02088).
Step 3: N-(5-Phospho-D-ribosyl)anthranilate <=> 1-(2-Carboxyphenylamino)-1-deoxy-D-ribulose 5-phosphate (R03509, EC 5.3.1.24). Catalysed by phosphoribosyl isomerase A: hisA.
Step 4: 1-(2-Carboxyphenylamino)-1-deoxy-D-ribulose 5-phosphate <=> Indoleglycerol phosphate. 1-(2-Carboxyphenylamino)-1-deoxy-D-ribulose 5-phosphate <=> Indoleglycerol phosphate + CO2 + H2O (R03508, EC 4.1.1.48). Catalysed by indole-3-glycerol phosphate synthase: trpC (JS278_01589).
Step 5: Indoleglycerol phosphate <=> L-Tryptophan. L-Serine + Indoleglycerol phosphate <=> L-Tryptophan + D-Glyceraldehyde 3-phosphate + H2O (R02722, EC 4.2.1.20). Catalysed by tryptophan synthase alpha chain: trpA (JS278_01591); tryptophan synthase beta chain: trpB (JS278_01590).

Ornithine-ammonia cycle (module M00978, partly present):
Step 1: Ammonia <=> L-Glutamine. ATP + L-Glutamate + Ammonia <=> ADP + Orthophosphate + L-Glutamine (R00253, EC 6.3.1.2). Catalysed by glutamine synthetase: glnA_1 (JS278_02119), glnA_2 (JS278_02126).
Step 2: L-Glutamine <=> Carbamoyl phosphate. 2 ATP + L-Glutamine + HCO3- + H2O <=> 2 ADP + Orthophosphate + L-Glutamate + Carbamoyl phosphate (R00575, EC 6.3.5.5). Catalysed by carbamoyl-phosphate synthase large subunit: carB (JS278_01824); carbamoyl-phosphate synthase small subunit: carA (JS278_01825).
Step 3: Carbamoyl phosphate <=> L-Citrulline. Carbamoyl phosphate + L-Ornithine <=> Orthophosphate + L-Citrulline (R01398, EC 2.1.3.3). Catalysed by ornithine carbamoyltransferase: argF (JS278_01447).
Step 4: L-Citrulline <=> N-(L-Arginino)succinate. ATP + L-Citrulline + L-Aspartate <=> AMP + Diphosphate + N-(L-Arginino)succinate (R01954, EC 6.3.4.5). Catalysed by argininosuccinate synthase: argG (JS278_00407).
Step 5: N-(L-Arginino)succinate <=> L-Arginine. N-(L-Arginino)succinate <=> Fumarate + L-Arginine (R01086, EC 4.3.2.1). Catalysed by argininosuccinate lyase: argH (JS278_01448).
Step 6: L-Arginine <=> CO2 + Ammonia. Reaction R13308. No gene is listed for this step.

Glyoxylate cycle (module M00012, partly present):
Step 1: Acetyl-CoA + Oxaloacetate <=> Citrate. Citrate + CoA <=> Acetyl-CoA + H2O + Oxaloacetate (R00351, EC 2.3.3.1). Catalysed by citrate synthase: gltA2_1 (JS278_00190), gltA2_2 (JS278_01376).
Step 2: Citrate <=> cis-Aconitate. Citrate <=> cis-Aconitate + H2O (R01325, EC 4.2.1.3). Catalysed by aconitate hydratase: acnA (JS278_01766).
Step 3: cis-Aconitate <=> Isocitrate. Isocitrate <=> cis-Aconitate + H2O (R01900, EC 4.2.1.3). Catalysed by aconitate hydratase: acnA.
Step 4: Isocitrate <=> Glyoxylate. Reaction R00479. No gene is listed for this step.
Step 5: Acetyl-CoA + Glyoxylate => (S)-Malate. Reaction R00472 or R00473 then R10612. No gene is listed for this step.
Step 6: (S)-Malate <=> Oxaloacetate. (S)-Malate + NAD+ <=> Oxaloacetate + NADH + H+ (R00342, EC 1.1.1.37). Catalysed by malate dehydrogenase: mdh (JS278_01050).

C5 isoprenoid biosynthesis, mevalonate pathway (module M00095, partly present):
Step 1: Acetyl-CoA <=> Acetoacetyl-CoA. Reaction R00238. No gene is listed for this step.
Step 2: Acetoacetyl-CoA + Acetyl-CoA <=> (S)-3-Hydroxy-3-methylglutaryl-CoA. Reaction R01978. No gene is listed for this step.
Step 3: (S)-3-Hydroxy-3-methylglutaryl-CoA <=> (R)-Mevalonate. Reaction R02082. No gene is listed for this step.
Step 4: (R)-Mevalonate <=> (R)-5-Phosphomevalonate. ATP + (R)-Mevalonate <=> ADP + (R)-5-Phosphomevalonate (R02245, EC 2.7.1.36). Catalysed by mevalonate kinase: galK_2 (JS278_00857).
Step 5: (R)-5-Phosphomevalonate <=> (R)-5-Diphosphomevalonate. ATP + (R)-5-Phosphomevalonate <=> ADP + (R)-5-Diphosphomevalonate (R03245, EC 2.7.4.2). Catalysed by phosphomevalonate kinase: JS278_00855.
Step 6: (R)-5-Diphosphomevalonate <=> Isopentenyl diphosphate. ATP + (R)-5-Diphosphomevalonate <=> ADP + Orthophosphate + Isopentenyl diphosphate + CO2 (R01121, EC 4.1.1.33). Catalysed by diphosphomevalonate decarboxylase: JS278_00856.
Step 7: Isopentenyl diphosphate <=> Dimethylallyl diphosphate. Reaction R01123 (idi, fni), as in step 8 of module M00096.

Trehalose biosynthesis, D-glucose-1P => trehalose (module M00565, partly present):
Step 1: D-Glucose 1-phosphate <=> ADP-glucose. ATP + D-Glucose 1-phosphate <=> Diphosphate + ADP-glucose (R00948, EC 2.7.7.27). Catalysed by glucose-1-phosphate adenylyltransferase: glgC (JS278_02155).
Step 2: ADP-glucose <=> Amylose. Reaction R02421. No gene is listed for this step.
Step 3: Amylose <=> Starch (R02110, EC 2.4.1.18). Catalysed by 1,4-alpha-glucan branching enzyme: glgB_1 (JS278_00423), glgB_2 (JS278_01561).
Step 4: Starch <=> Maltodextrin. Reaction R11261. No gene is listed for this step.
Step 5: Maltodextrin <=> 1-alpha-D-[(1->4)-alpha-D-Glucosyl](n-1)-alpha-D-glucopyranoside (R01824, EC 5.4.99.15). Catalysed by (1->4)-alpha-D-glucan 1-alpha-D-glucosylmutase: treY (JS278_02712).
Step 6: 1-alpha-D-[(1->4)-alpha-D-Glucosyl](n-1)-alpha-D-glucopyranoside <=> alpha,alpha-Trehalose. 1-alpha-D-[(1->4)-alpha-D-Glucosyl](n-1)-alpha-D-glucopyranoside + H2O <=> alpha,alpha-Trehalose + Maltodextrin (R11256, EC 3.2.1.141). Catalysed by maltooligosyltrehalose trehalohydrolase: treZ (JS278_02716).

Phenylalanine biosynthesis, chorismate => phenylpyruvate => phenylalanine (module M00024, partly present):
Step 1: Chorismate <=> Prephenate (R01715, EC 5.4.99.5). Catalysed by chorismate mutase: tyrA_1 (JS278_01020).
Step 2: Prephenate <=> Phenylpyruvate. Prephenate <=> Phenylpyruvate + H2O + CO2 (R01373, EC 4.2.1.51). Catalysed by prephenate dehydratase: pheA (JS278_00395).
Step 3: Phenylpyruvate <=> L-Phenylalanine. L-Phenylalanine + 2-Oxoglutarate <=> Phenylpyruvate + L-Glutamate (R00694, EC 2.6.1.9). Catalysed by histidinol-phosphate aminotransferase: pat, hisC.

Further reactions:
* 2-Phosphoglycolate <=> Glycolate. 2-Phosphoglycolate + H2O <=> Glycolate + Orthophosphate (R01334, EC 3.1.3.18). Catalysed by phosphoglycolate phosphatase: JS278_02628.
* Glycolate + Oxygen <=> Glyoxylate + Hydrogen peroxide (R00475, EC 1.1.3.15). Catalysed by glycolate dehydrogenase FAD-linked subunit: JS278_00282.
* Hydrogen peroxide <=> Oxygen. 2 Hydrogen peroxide <=> Oxygen + 2 H2O (R00009, EC 1.11.1.6). Catalysed by catalase: katE (JS278_00523), katA (JS278_03022).
* Glyoxylate + L-Glutamate <=> 2-Oxoglutarate + Glycine. Glycine + 2-Oxoglutarate <=> Glyoxylate + L-Glutamate (R00372, EC 2.6.1.-). Catalysed by 2-aminoadipate transaminase: lysN_2 (JS278_03139).
* Glycine <=> L-Serine. 5,10-Methylenetetrahydrofolate + Glycine + H2O <=> Tetrahydrofolate + L-Serine (R00945, EC 2.1.2.1). Catalysed by glycine hydroxymethyltransferase: glyA (JS278_02489).
* Hydroxypyruvate <=> D-Glycerate. D-Glycerate + NAD+ <=> Hydroxypyruvate + NADH + H+ (R01388, EC 1.1.1.26). Catalysed by glyoxylate reductase: ghrB (JS278_00262).
* Glycine <=> Ammonia. Glycine + Tetrahydrofolate + NAD+ <=> 5,10-Methylenetetrahydrofolate + Ammonia + CO2 + NADH + H+ (R01221, EC 1.4.1.27). Catalysed by glycine cleavage system P protein (glycine dehydrogenase): gcvP (JS278_02056); dihydrolipoyl dehydrogenase: lpdC (JS278_01724); glycine cleavage system T protein (aminomethyltransferase): gcvT (JS278_02054); glycine cleavage system H protein: gcvH_1 (JS278_01746), gcvH_2 (JS278_02055).
* 2-Methoxy-6-all-trans-polyprenyl-1,4-benzoquinol <=> 5-Methoxy-2-methyl-3-(all-trans-polyprenyl)benzene-1,4-diol. S-Adenosyl-L-methionine + 2-Methoxy-6-all-trans-polyprenyl-1,4-benzoquinol <=> S-Adenosyl-L-homocysteine + 5-Methoxy-2-methyl-3-(all-trans-polyprenyl)benzene-1,4-diol (R09737, EC 2.1.1.201). Catalysed by demethylmenaquinone methyltransferase / 2-methoxy-6-polyprenyl-1,4-benzoquinol methylase: menG_1.
* D-Fructose 6-phosphate <=> D-Mannose 6-phosphate. D-Mannose 6-phosphate <=> D-Fructose 6-phosphate (R00772, EC 5.3.1.8). Catalysed by mannose-6-phosphate isomerase: manA_1 (JS278_02424), manA_2 (JS278_02956).
* D-Mannose 6-phosphate <=> D-Mannose 1-phosphate (R01818, EC 5.4.2.8). Catalysed by phosphomannomutase: JS278_01067.
* D-Mannose 1-phosphate <=> GDP-mannose. GTP + D-Mannose 1-phosphate <=> Diphosphate + GDP-mannose (R00885, EC 2.7.7.13). Catalysed by mannose-1-phosphate guanylyltransferase: manC1 (JS278_01089).
* Uroporphyrinogen III <=> Precorrin 2. 2 S-Adenosyl-L-methionine + Uroporphyrinogen III <=> 2 S-Adenosyl-L-homocysteine + Precorrin 2 (R03194, EC 2.1.1.107). Catalysed by uroporphyrin-III C-methyltransferase: sumT (JS278_02438); uroporphyrinogen III methyltransferase / synthase: nasF.
* Anthraniloyl-CoA <=> 2-Methylquinolin-4-ol. Anthraniloyl-CoA + 2 Malonyl-CoA <=> 2-Methylquinolin-4-ol + 3 CO2 + 3 CoA (R12049, EC 2.3.1.-). Catalysed by acyl carrier protein: acpP_1 (JS278_00220), acpP_2 (JS278_01838).
* Indoleglycerol phosphate <=> Indole. Indoleglycerol phosphate <=> Indole + D-Glyceraldehyde 3-phosphate (R02340, EC 4.2.1.20). Catalysed by tryptophan synthase alpha chain: trpA; tryptophan synthase beta chain: trpB.
* L-Methionine <=> S-Adenosyl-L-methionine. Orthophosphate + Diphosphate + S-Adenosyl-L-methionine <=> ATP + L-Methionine + H2O (R00177, EC 2.5.1.6). Catalysed by S-adenosylmethionine synthetase: metK (JS278_01644).
* 2-Dehydropantoate <=> (R)-Pantoate. (R)-Pantoate + NADP+ <=> 2-Dehydropantoate + NADPH + H+ (R02472, EC 1.1.1.169). Catalysed by 2-dehydropantoate 2-reductase: panE (JS278_00095), JS278_01704, JS278_01835.
* L-Aspartate <=> beta-Alanine. L-Aspartate <=> beta-Alanine + CO2 (R00489, EC 4.1.1.15). Catalysed by glutamate decarboxylase: gadB (JS278_01880).
* Fe-coproporphyrin III <=> Heme. Fe-coproporphyrin III + 2 S-Adenosyl-L-methionine <=> Heme + 2 CO2 + 2 5'-Deoxyadenosine + 2 L-Methionine (R12002, EC 1.3.98.6). Catalysed by AdoMet-dependent heme synthase: mftC (JS278_00385).
* L-Arogenate <=> L-Phenylalanine. L-Arogenate <=> L-Phenylalanine + H2O + CO2 (R00691, EC 4.2.1.51). Catalysed by prephenate dehydratase: pheA.
* Acyl-carrier protein + Malonyl-CoA <=> Malonyl-[acyl-carrier protein]. Malonyl-CoA + Acyl-carrier protein <=> CoA + Malonyl-[acyl-carrier protein] (R01626, EC 2.3.1.39). Catalysed by [acyl-carrier-protein] S-malonyltransferase: pksC (JS278_00218), fabD (JS278_01836).
* Ultra-long-chain mono-unsaturated trans-2-enoyl-[acyl-carrier protein] <=> Ultra-long-chain mono-unsaturated acyl-[acyl-carrier protein]. Ultra-long-chain mono-unsaturated acyl-[acyl-carrier protein] + NAD+ <=> Ultra-long-chain mono-unsaturated trans-2-enoyl-[acyl-carrier protein] + NADH + H+ (R13269, EC 1.3.1.118). Catalysed by meromycolic acid enoyl-[acyl-carrier protein] reductase: inhA (JS278_01256).
* Ultra-long-chain di-unsaturated trans-2-enoyl-[acyl-carrier protein] <=> Ultra-long-chain di-unsaturated acyl-[acyl-carrier protein]. Ultra-long-chain di-unsaturated acyl-[acyl-carrier protein] + NAD+ <=> Ultra-long-chain di-unsaturated trans-2-enoyl-[acyl-carrier protein] + NADH + H+ (R13273, EC 1.3.1.118). Catalysed by meromycolic acid enoyl-[acyl-carrier protein] reductase: inhA.
* Acetyl-CoA <=> Malonyl-CoA. ATP + Acetyl-CoA + HCO3- <=> ADP + Orthophosphate + Malonyl-CoA (R00742, EC 6.4.1.2). Catalysed by acetyl-CoA/propionyl-CoA/long-chain acyl-CoA carboxylase, biotin carboxylase, biotin carboxyl carrier protein: cfiB (JS278_01071).
* Acetate <=> Acetyl-CoA. ATP + Acetate + CoA <=> AMP + Diphosphate + Acetyl-CoA (R00235, EC 6.2.1.1). Catalysed by acetyl-CoA synthetase: acsA (JS278_01936), acs (JS278_01937).
* cis-beta-D-Glucosyl-2-hydroxycinnamate <=> cis-2-Hydroxycinnamate. cis-beta-D-Glucosyl-2-hydroxycinnamate + H2O <=> cis-2-Hydroxycinnamate + D-Glucose (R04998, EC 3.2.1.21). Catalysed by beta-glucosidase: JS278_00339, bglB (JS278_01484); beta-glucosidase: bglA (JS278_02569).
* Malonyl-CoA <=> Dodecanoyl-[acyl-carrier protein]. Malonyl-CoA + Acetyl-CoA <=> Dodecanoyl-[acyl-carrier protein] (R11671). Catalysed by 3-oxoacyl-[acyl-carrier protein] reductase: fabG_1 (JS278_00024), fabG_2 (JS278_00219), gdhI (JS278_01252); [acyl-carrier-protein] S-malonyltransferase: pksC, fabD.
* Phosphoenolpyruvate + Glycerone <=> Pyruvate + Glycerone phosphate (R01012, EC 2.7.1.121). Catalysed by phosphoenolpyruvate---glycerone phosphotransferase subunit DhaK: dhaK (JS278_00872).
* Glycerone phosphate <=> sn-Glycerol 1-phosphate. sn-Glycerol 1-phosphate + NAD+ <=> Glycerone phosphate + NADH + H+ (R05679, EC 1.1.1.261). Catalysed by glycerol-1-phosphate dehydrogenase [NAD(P)+]: egsA_1 (JS278_01311), egsA_2 (JS278_02177).
* Glycerone phosphate <=> sn-Glycerol 1-phosphate. sn-Glycerol 1-phosphate + NADP+ <=> Glycerone phosphate + NADPH + H+ (R05680, EC 1.1.1.261). Catalysed by glycerol-1-phosphate dehydrogenase [NAD(P)+]: egsA_1, egsA_2.
* Pyruvate <=> Phosphoenolpyruvate. ATP + Pyruvate <=> ADP + Phosphoenolpyruvate (R00200, EC 2.7.1.40). Catalysed by pyruvate kinase: pyk (JS278_02029).
